AGORA2 Bacillus cereus VD048: Glyoxylate and dicarboxylate metabolism
Organism: Bacillus cereus VD048
13 reactions and 25 genes.

- 2-Hydroxy-3-oxoadipate + CO2 <=> 2-Oxoglutarate + glyoxylate + H+ in the cytosol. 2-Hydroxy-3-oxoadipate glyoxylate-lyase (carboxylating), encoded by IIG_RS00210 or WP_002164870.1.
- Oxidized ferredoxin + 2 L-glutamate <=> 2-Oxoglutarate + Reduced ferredoxin + L-glutamine in the cytosol. glu-L[c]:ferredoxin oxidoreductase (transaminating) (EC 1.4.7.1), encoded by 1053226.3.1311_5.peg. MetaNetX MNXR35431.
- glyoxylate + H2O + NAD+ => 2 H+ + NADH + oxalate(2-) in the cytosol. Glyoxylate Oxidase, encoded by IIG_RS06935 or IIG_RS17550 or WP_002166120.1 or WP_002012663.1. MetaNetX MNXR100304.
- CoA + glyoxylate + NADP+ <=> NADPH + oxalyl-CoA in the cytosol. Glyoxylate:NADP+ oxidoreductase (CoA-oxalylating), encoded by WP_002014205.1 or WP_002010447.1.
- CoA + H+ + L-malate <=> Acetyl-CoA + glyoxylate + H2O in the cytosol. Glyoxylate synthase, reversible (EC 2.3.3.9), encoded by 1053226.3.3784_44.peg. MetaNetX MNXR3388.
- glyoxylate + H+ + NADH => glycolate + NAD+ in the cytosol. Glycolate dehydrogenase (NAD) (EC 1.1.1.26), encoded by ((IIG_RS23550 or IIG_RS16885) and (IIG_RS16885 or IIG_RS23550)) or (IIG_RS16885 or IIG_RS23550). MetaNetX MNXR2759.
- glycolate + O2 => glyoxylate + Hydrogen peroxide in the cytosol. Glycolate oxidase (EC 1.1.3.15), encoded by WP_002166117.1 or (IIG_RS17495 and unknown gene). Rhea 25314; KEGG R00475; MetaNetX MNXR100338.
- glyoxylate + H+ + NADPH => glycolate + NADP+ in the cytosol. Glycolate Dehydrogenase (NADP) (EC 1.1.1.79), encoded by (IIG_RS23550 or IIG_RS16885) and (IIG_RS16885 or IIG_RS23550). Rhea 10995; KEGG R00465; MetaNetX MNXR100332.
- (R)-3-hydroxybutanoyl-CoA(4-) + NADP+ <=> Acetoacetyl-CoA + H+ + NADPH in the cytosol. (R)-3-Hydroxybutanoyl-CoA:NADP+ oxidoreductase, encoded by (WP_000250406.1 or IIG_RS17395) or (WP_000250406.1 or IIG_RS17395). MetaNetX MNXR11014.
- Formate + NAD+ => CO2 + NADH in the cytosol. Formate Dehydrogenase (EC 1.2.1.2), encoded by (IIG_RS15725 or IIG_RS27590) or (IIG_RS27585 or IIG_RS15710). Rhea 15988; KEGG R00519; MetaNetX MNXR99475.
- 2-phosphonatoglycolate(3-) + H2O => glycolate + phosphate in the cytosol. Phosphoglycolate Phosphatase (EC 3.1.3.18), encoded by WP_002165541.1 or WP_002165895.1 or IIG_RS09590 or IIG_RS13480. MetaNetX MNXR4193.
- 2-Hydroxy-3-oxopropanoate + H+ + NADH => D-glycerate + NAD+ in the cytosol. tartronate semialdehyde reductase irreversible, encoded by IIG_RS04205 or IIG_RS04205.
- 2-Hydroxy-3-oxopropanoate + H+ + NADPH <=> D-glycerate + NADP+ in the cytosol. tartronate semialdehyde reductase, NADP (EC 1.1.1.60), encoded by IIG_RS04205 or IIG_RS04205. MetaNetX MNXR6034.